One subsystem of NL_bin_26_pep (JianfengLiu1/Biohydrogen_GEMs_iMeta), a genome-scale metabolic model of an organism or community that the file does not name: 6 reactions and 5 genes.
The model file names no subsystems; reactions are grouped by the subsystem or pathway that their identifiers have in BiGG, VMH, KEGG or MetaCyc, so a group may be only a fragment of its pathway.

- L-Alanine ⇌ D-Alanine in the cytosol. Alanine racemase (EC 5.1.1.1), encoded by NL_bin_26_GM001369.
- 2-Oxoglutarate + L-Alanine ⇌ L-Glutamate + Pyruvate in the cytosol. L-alanine transaminase (EC 2.6.1.2), encoded by NL_bin_26_GM000683.
- 2-Oxoglutarate + L-Aspartate ⇌ L-Glutamate + Oxaloacetate in the cytosol. Aspartate transaminase (EC 2.6.1.1), encoded by NL_bin_26_GM000683 or NL_bin_26_GM000736.
- L-Asparagine + H2O → L-Aspartate + Ammonium in the cytosol. L-asparaginase (EC 3.5.1.1, 3.5.1.38, 3.5.5.4), encoded by NL_bin_26_GM000393.
- L-Aspartate → Fumarate + Ammonium in the cytosol. L-aspartase (EC 4.3.1.1), encoded by NL_bin_26_GM000923.
- L-Aspartate + ATP + Ammonia → ADP + L-Asparagine + Phosphate in the cytosol. Asparagine synthetase, no gene assigned.

Genes: NL_bin_26_GM001369, NL_bin_26_GM000683, NL_bin_26_GM000393, NL_bin_26_GM000923, NL_bin_26_GM000736

Subsystem: Alanine and Aspartate Metabolism